One subsystem of AGORA2 Lachnoclostridium sp YL32, a genome-scale metabolic model of Lachnoclostridium sp YL32, version 2.01: 8 reactions and 10 genes.
Reactions are grouped by the subsystem they have in other AGORA2 strains.

- apoprotein + CoA -> acyl carrier protein + H+ + adenosine 3,5-bismonophosphate(4-) in the cytoplasm. acyl-carrier protein synthase (EC 2.7.8.7), encoded by A4V08_RS35805.
- 2-Dehydropantoate + H+ + NADPH <-> NADP+ + (R)-Pantoate in the cytoplasm. 2 dehydropantoate 2 reductase (EC 1.1.1.169), encoded by A4V08_RS07835 or A4V08_RS28415 or A4V08_RS09555 or A4V08_RS27690.
- ATP + (R)-Pantothenate -> D-4-Phosphopantothenate + ADP + H+ in the cytoplasm. Pantothenate Kinase (EC 2.7.1.33), encoded by A4V08_RS34360.
- D-4-Phosphopantothenate + ATP + L-cysteine -> N-((R)-4-Phosphopantothenoyl)-L-cysteine + AMP + H+ + Diphosphate in the cytoplasm. Phosphopantothenate-Cysteine Ligase (EC 6.3.2.-, 6.3.2.5), encoded by A4V08_RS34365.
- N-((R)-4-Phosphopantothenoyl)-L-cysteine + H+ -> CO2 + Pantetheine 4-phosphate in the cytoplasm. Phosphopantothenoylcysteine Decarboxylase (EC 4.1.1.36), encoded by A4V08_RS34365 and A4V08_RS34365.
- ATP + H+ + Pantetheine 4-phosphate -> Dephospho-CoA + Diphosphate in the cytoplasm. Phosphopantetheine Adenylyltransferase (Ec 2.7.7.3), encoded by A4V08_RS00350 or A4V08_RS32870.
- ATP + Dephospho-CoA -> ADP + CoA + H+ in the cytoplasm. Dephospho Coenzyme A Kinase (EC 2.7.1.24), encoded by A4V08_RS02400.
- D-4-Phosphopantothenate + CTP + L-cysteine -> N-((R)-4-Phosphopantothenoyl)-L-cysteine + CMP + H+ + Diphosphate in the cytoplasm. (R)-4-Phosphopantothenate:L-Cysteine Ligase Ec:6.3.2.5, encoded by A4V08_RS34365.

Subsystem: CoA synthesis